Glycerophospholipid metabolism in an organism or community that the file does not name
Subsystem of CP045349 (sDiegoMart/coralme), a genome-scale metabolic model of an organism or community that the file does not name. It holds 122 reactions and 18 genes.
The model file names no subsystems; reactions are grouped by the subsystem or pathway that their identifiers have in BiGG, VMH, KEGG or MetaCyc, so a group may be only a fragment of its pathway.

- Phosphate + H+ + Dodecanoyl-ACP (n-C12:0ACP) → Acyl carrier protein + Dodecanoly-phosphate (n-C12:0) in the cytosol. Acyl-(acyl carrier protein):phosphate acyltransferase (C12:0) (EC 2.3.1.15), encoded by G_PA14_25670 and G_PA14_25640.
- Dodecanoly-phosphate (n-C12:0) + Glycerol 3-phosphate → Phosphate + H+ + 1-dodecanoyl-sn-glycerol 3-phosphate in the cytosol. Acyl-phosphate:glycerol-3-phosphate acyltransferase (C12:0) (EC 2.3.1.15), encoded by G_PA14_07580.
- Dodecanoyl-ACP (n-C12:0ACP) + 1-dodecanoyl-sn-glycerol 3-phosphate → Acyl carrier protein + 1,2-didodecanoyl-sn-glycerol 3-phosphate in the cytosol. 1-tetradecanoyl-sn-glycerol 3-phosphate O-acyltransferase (n-C12:0) (EC 2.3.1.51), encoded by G_PA14_00060 or G_PA14_56570.
- H+ + CTP + 1,2-didodecanoyl-sn-glycerol 3-phosphate → Diphosphate + CDP-1,2-didodecanoylglycerol in the cytosol. CDP-diacylglycerol synthetase (n-C12:0) (EC 2.7.7.41), encoded by G_PA14_17120.
- Glycerol 3-phosphate + CDP-1,2-didodecanoylglycerol → H+ + CMP + Phosphatidylglycerophosphate (didodecanoyl, n-C12:0) in the cytosol. Phosphatidylglycerol synthase (n-C12:0) (EC 2.7.8.5), encoded by G_PA14_30670.
- H2O + Phosphatidylglycerophosphate (didodecanoyl, n-C12:0) → Phosphate + Phosphatidylglycerol (didodecanoyl, n-C12:0) in the cytosol. Phosphatidylglycerol phosphate phosphatase (n-C14:0) (EC 3.1.3.27), encoded by G_PA14_11470.
- L-Serine + CDP-1,2-didodecanoylglycerol → H+ + CMP + Phosphatidylserine (didodecanoyl, n-C12:0) in the cytosol. Phosphatidylserine syntase (n-C12:0) (EC 2.7.8.8), encoded by G_PA14_62120.
- H+ + Phosphatidylserine (didodecanoyl, n-C12:0) → Phosphatidylethanolamine (didodecanoyl, n-C12:0) + CO2 in the cytosol. Phosphatidylserine decarboxylase (n-C12:0) (EC 4.1.1.65), encoded by G_PA14_65500.
- Phosphate + H+ + Myristoyl-ACP (n-C14:0ACP) → Acyl carrier protein + Tetradecanoyl-phosphate (n-C14:0) in the cytosol. Acyl-(acyl carrier protein):phosphate acyltransferase (C14:0) (EC 2.3.1.15), encoded by G_PA14_25670 and G_PA14_25640.
- Tetradecanoyl-phosphate (n-C14:0) + Glycerol 3-phosphate → Phosphate + H+ + 1-tetradecanoyl-sn-glycerol 3-phosphate in the cytosol. Acyl-phosphate:glycerol-3-phosphate acyltransferase (C14:0) (EC 2.3.1.15), encoded by G_PA14_07580.
- Myristoyl-ACP (n-C14:0ACP) + 1-tetradecanoyl-sn-glycerol 3-phosphate → Acyl carrier protein + 1,2-ditetradecanoyl-sn-glycerol 3-phosphate in the cytosol. 1-tetradecanoyl-sn-glycerol 3-phosphate O-acyltransferase (n-C14:0) (EC 2.3.1.51), encoded by G_PA14_00060 or G_PA14_56570.
- H+ + CTP + 1,2-ditetradecanoyl-sn-glycerol 3-phosphate → Diphosphate + CDP-1,2-ditetradecanoylglycerol in the cytosol. CDP-diacylglycerol synthetase (n-C14:0) (EC 2.7.7.41), encoded by G_PA14_17120.
- Glycerol 3-phosphate + CDP-1,2-ditetradecanoylglycerol → H+ + CMP + Phosphatidylglycerophosphate (ditetradecanoyl, n-C14:0) in the cytosol. Phosphatidylglycerol synthase (n-C14:0) (EC 2.7.8.5), encoded by G_PA14_30670.
- L-Serine + CDP-1,2-ditetradecanoylglycerol → H+ + CMP + Phosphatidylserine (ditetradecanoyl, n-C14:0) in the cytosol. Phosphatidylserine syntase (n-C14:0) (EC 2.7.8.8), encoded by G_PA14_62120.
- H+ + Phosphatidylserine (ditetradecanoyl, n-C14:0) → Phosphatidylethanolamine (ditetradecanoyl, n-C14:0) + CO2 in the cytosol. Phosphatidylserine decarboxylase (n-C14:0) (EC 4.1.1.65), encoded by G_PA14_65500.
- Phosphate + H+ + Cis-tetradec-7-enoyl-[acyl-carrier protein] (n-C14:1) → Acyl carrier protein + Tetradecanoyl-phosphate (n-C14:1) in the cytosol. Acyl-(acyl carrier protein):phosphate acyltransferase (C14:1) (EC 2.3.1.15), encoded by G_PA14_25670 and G_PA14_25640.
- Tetradecanoyl-phosphate (n-C14:1) + Glycerol 3-phosphate → Phosphate + H+ + 1-tetradec-7-enoyl-sn-glycerol 3-phosphate in the cytosol. Acyl-phosphate:glycerol-3-phosphate acyltransferase (C14:1) (EC 2.3.1.15), encoded by G_PA14_07580.
- Cis-tetradec-7-enoyl-[acyl-carrier protein] (n-C14:1) + 1-tetradec-7-enoyl-sn-glycerol 3-phosphate → Acyl carrier protein + 1,2-ditetradec-7-enoyl-sn-glycerol 3-phosphate in the cytosol. 1-tetradec-7-enoyl-sn-glycerol 3-phosphate O-acyltransferase (n-C14:1) (EC 2.3.1.51), encoded by G_PA14_00060 or G_PA14_56570.
- H+ + CTP + 1,2-ditetradec-7-enoyl-sn-glycerol 3-phosphate → Diphosphate + CDP-1,2-ditetradec-7-enoylglycerol in the cytosol. CDP-diacylglycerol synthetase (n-C14:1) (EC 2.7.7.41), encoded by G_PA14_17120.
- Glycerol 3-phosphate + CDP-1,2-ditetradec-7-enoylglycerol → H+ + CMP + Phosphatidylglycerophosphate (ditetradec-7-enoyl, n-C14:1) in the cytosol. Phosphatidylglycerol synthase (n-C14:1) (EC 2.7.8.5), encoded by G_PA14_30670.
- L-Serine + CDP-1,2-ditetradec-7-enoylglycerol → H+ + CMP + Phosphatidylserine (ditetradec-7-enoyl, n-C14:1) in the cytosol. Phosphatidylserine syntase (n-C14:1) (EC 2.7.8.8), encoded by G_PA14_62120.
- H+ + Phosphatidylserine (ditetradec-7-enoyl, n-C14:1) → Phosphatidylethanolamine (ditetradec-7-enoyl, n-C14:1) + CO2 in the cytosol. Phosphatidylserine decarboxylase (n-C14:1) (EC 4.1.1.65), encoded by G_PA14_65500.
- Phosphate + H+ + Palmitoyl-ACP (n-C16:0ACP) → Acyl carrier protein + Hexadecanoyl-phosphate (n-C16:0) in the cytosol. Acyl-(acyl carrier protein):phosphate acyltransferase (C16:0) (EC 2.3.1.15), encoded by G_PA14_25670 and G_PA14_25640.
- Hexadecanoyl-phosphate (n-C16:0) + Glycerol 3-phosphate → Phosphate + H+ + 1-hexadecanoyl-sn-glycerol 3-phosphate in the cytosol. Acyl-phosphate:glycerol-3-phosphate acyltransferase (C16:0) (EC 2.3.1.15), encoded by G_PA14_07580.
- Palmitoyl-ACP (n-C16:0ACP) + 1-hexadecanoyl-sn-glycerol 3-phosphate → Acyl carrier protein + 1,2-dihexadecanoyl-sn-glycerol 3-phosphate in the cytosol. 1-hexadecanoyl-sn-glycerol 3-phosphate O-acyltransferase (n-C16:0) (EC 2.3.1.51), encoded by G_PA14_00060 or G_PA14_56570.
- H+ + CTP + 1,2-dihexadecanoyl-sn-glycerol 3-phosphate → Diphosphate + CDP-1,2-dihexadecanoylglycerol in the cytosol. CDP-diacylglycerol synthetase (n-C16:0) (EC 2.7.7.41), encoded by G_PA14_17120.
- Glycerol 3-phosphate + CDP-1,2-dihexadecanoylglycerol → H+ + CMP + Phosphatidylglycerophosphate (dihexadecanoyl, n-C16:0) in the cytosol. Phosphatidylglycerol synthase (n-C16:0) (EC 2.7.8.5), encoded by G_PA14_30670.
- H2O + Phosphatidylglycerophosphate (dihexadecanoyl, n-C16:0) → Phosphate + Phosphatidylglycerol (dihexadecanoyl, n-C16:0) in the cytosol. Phosphatidylglycerol phosphate phosphatase (n-C16:0) (EC 3.1.3.27), encoded by G_PA14_11470.
- L-Serine + CDP-1,2-dihexadecanoylglycerol → H+ + CMP + Phosphatidylserine (dihexadecanoyl, n-C16:0) in the cytosol. Phosphatidylserine syntase (n-C16:0) (EC 2.7.8.8), encoded by G_PA14_62120.
- H+ + Phosphatidylserine (dihexadecanoyl, n-C16:0) → Phosphatidylethanolamine (dihexadecanoyl, n-C16:0) + CO2 in the cytosol. Phosphatidylserine decarboxylase (n-C16:0) (EC 4.1.1.65), encoded by G_PA14_65500.
- Phosphate + H+ + Cis-hexadec-9-enoyl-[acyl-carrier protein] (n-C16:1) → Acyl carrier protein + Hexadecanoyl-phosphate (n-C16:1) in the cytosol. Acyl-(acyl carrier protein):phosphate acyltransferase (C16:1) (EC 2.3.1.15), encoded by G_PA14_25670 and G_PA14_25640.
- Hexadecanoyl-phosphate (n-C16:1) + Glycerol 3-phosphate → Phosphate + H+ + 1-hexadec-9-enoyl-sn-glycerol 3-phosphate in the cytosol. Acyl-phosphate:glycerol-3-phosphate acyltransferase (C16:1) (EC 2.3.1.15), encoded by G_PA14_07580.
- Cis-hexadec-9-enoyl-[acyl-carrier protein] (n-C16:1) + 1-hexadec-9-enoyl-sn-glycerol 3-phosphate → Acyl carrier protein + 1,2-dihexadec-9-enoyl-sn-glycerol 3-phosphate in the cytosol. 1-hexadec-7-enoyl-sn-glycerol 3-phosphate O-acyltransferase (n-C16:1) (EC 2.3.1.51), encoded by G_PA14_00060 or G_PA14_56570.
- H+ + CTP + 1,2-dihexadec-9-enoyl-sn-glycerol 3-phosphate → Diphosphate + CDP-1,2-dihexadec-9-enoylglycerol in the cytosol. CDP-diacylglycerol synthetase (n-C16:1) (EC 2.7.7.41), encoded by G_PA14_17120.
- Glycerol 3-phosphate + CDP-1,2-dihexadec-9-enoylglycerol → H+ + CMP + Phosphatidylglycerophosphate (dihexadec-9-enoyl, n-C16:1) in the cytosol. Phosphatidylglycerol synthase (n-C16:1) (EC 2.7.8.5), encoded by G_PA14_30670.
- H2O + Phosphatidylglycerophosphate (dihexadec-9-enoyl, n-C16:1) → Phosphate + Phosphatidylglycerol (dihexadec-9-enoyl, n-C16:1) in the cytosol. Phosphatidylglycerol phosphate phosphatase (n-C16:1) (EC 3.1.3.27), encoded by G_PA14_11470.
- L-Serine + CDP-1,2-dihexadec-9-enoylglycerol → H+ + CMP + Phosphatidylserine (dihexadec-9-enoyl, n-C16:1) in the cytosol. Phosphatidylserine syntase (n-C16:1) (EC 2.7.8.8), encoded by G_PA14_62120.
- H+ + Phosphatidylserine (dihexadec-9-enoyl, n-C16:1) → Phosphatidylethanolamine (dihexadec-9enoyl, n-C16:1) + CO2 in the cytosol. Phosphatidylserine decarboxylase (n-C16:1) (EC 4.1.1.65), encoded by G_PA14_65500.
- H2O + 1,2-dihexadec-9-enoyl-sn-glycerol 3-phosphate → Phosphate + 1,2-Diacyl-sn-glycerol (dihexadec-9-enoyl, n-C16:1) in the cytosol. Phosphatidate phosphatase (n-C16:1), no gene assigned.
- ATP + 1,2-Diacyl-sn-glycerol (dihexadec-9-enoyl, n-C16:1) → ADP + H+ + 1,2-dihexadec-9-enoyl-sn-glycerol 3-phosphate in the cytosol. Diacylglycerol kinase (n-C16:1) (EC 2.7.1.107), encoded by G_PA14_17675.
- Phosphate + H+ + Octadecanoyl-ACP (n-C18:0ACP) → Acyl carrier protein + Octadecanoyl-phosphate (n-C18:0) in the cytosol. Acyl-(acyl carrier protein):phosphate acyltransferase (C18:0) (EC 2.3.1.15), encoded by G_PA14_25670 and G_PA14_25640.
- Octadecanoyl-phosphate (n-C18:0) + Glycerol 3-phosphate → Phosphate + H+ + 1-octadecanoyl-sn-glycerol 3-phosphate in the cytosol. Acyl-phosphate:glycerol-3-phosphate acyltransferase (C18:0) (EC 2.3.1.15), encoded by G_PA14_07580.
- Octadecanoyl-ACP (n-C18:0ACP) + 1-octadecanoyl-sn-glycerol 3-phosphate → Acyl carrier protein + 1,2-dioctadecanoyl-sn-glycerol 3-phosphate in the cytosol. 1-octadecanoyl-sn-glycerol 3-phosphate O-acyltransferase (n-C18:0) (EC 2.3.1.51), encoded by G_PA14_00060 or G_PA14_56570.
- H+ + CTP + 1,2-dioctadecanoyl-sn-glycerol 3-phosphate → Diphosphate + CDP-1,2-dioctadecanoylglycerol in the cytosol. CDP-diacylglycerol synthetase (n-C18:0) (EC 2.7.7.41), encoded by G_PA14_17120.
- Glycerol 3-phosphate + CDP-1,2-dioctadecanoylglycerol → H+ + CMP + Phosphatidylglycerophosphate (dioctadecanoyl, n-C18:0) in the cytosol. Phosphatidylglycerol synthase (n-C18:0) (EC 2.7.8.5), encoded by G_PA14_30670.
- H2O + Phosphatidylglycerophosphate (dioctadecanoyl, n-C18:0) → Phosphate + Phosphatidylglycerol (dioctadecanoyl, n-C18:0) in the cytosol. Phosphatidylglycerol phosphate phosphatase (n-C18:0) (EC 3.1.3.27), encoded by G_PA14_11470.
- L-Serine + CDP-1,2-dioctadecanoylglycerol → H+ + CMP + Phosphatidylserine (dioctadecanoyl, n-C18:0) in the cytosol. Phosphatidylserine syntase (n-C18:0) (EC 2.7.8.8), encoded by G_PA14_62120.
- H+ + Phosphatidylserine (dioctadecanoyl, n-C18:0) → Phosphatidylethanolamine (dioctadecanoyl, n-C18:0) + CO2 in the cytosol. Phosphatidylserine decarboxylase (n-C18:0) (EC 4.1.1.65), encoded by G_PA14_65500.
- Phosphate + H+ + Cis-octadec-11-enoyl-[acyl-carrier protein] (n-C18:1) → Acyl carrier protein + Octadecanoyl-phosphate (n-C18:1) in the cytosol. Acyl-(acyl carrier protein):phosphate acyltransferase (C18:1) (EC 2.3.1.15), encoded by G_PA14_25670 and G_PA14_25640.
- Octadecanoyl-phosphate (n-C18:1) + Glycerol 3-phosphate → Phosphate + H+ + 1-octadec-11-enoyl-sn-glycerol 3-phosphate in the cytosol. Acyl-phosphate:glycerol-3-phosphate acyltransferase (C18:1) (EC 2.3.1.15), encoded by G_PA14_07580.
- Cis-octadec-11-enoyl-[acyl-carrier protein] (n-C18:1) + 1-octadec-11-enoyl-sn-glycerol 3-phosphate → Acyl carrier protein + 1,2-dioctadec-11-enoyl-sn-glycerol 3-phosphate in the cytosol. 1-octadec-7-enoyl-sn-glycerol 3-phosphate O-acyltransferase (n-C18:1) (EC 2.3.1.51), encoded by G_PA14_00060 or G_PA14_56570.
- H+ + CTP + 1,2-dioctadec-11-enoyl-sn-glycerol 3-phosphate → Diphosphate + CDP-1,2-dioctadec-11-enoylglycerol in the cytosol. CDP-diacylglycerol synthetase (n-C18:1) (EC 2.7.7.41), encoded by G_PA14_17120.
- Glycerol 3-phosphate + CDP-1,2-dioctadec-11-enoylglycerol → H+ + CMP + Phosphatidylglycerophosphate (dioctadec-11-enoyl, n-C18:1) in the cytosol. Phosphatidylglycerol synthase (n-C18:1) (EC 2.7.8.5), encoded by G_PA14_30670.
- H2O + Phosphatidylglycerophosphate (dioctadec-11-enoyl, n-C18:1) → Phosphate + Phosphatidylglycerol (dioctadec-11-enoyl, n-C18:1) in the cytosol. Phosphatidylglycerol phosphate phosphatase (n-C18:1) (EC 3.1.3.27), encoded by G_PA14_11470.
- L-Serine + CDP-1,2-dioctadec-11-enoylglycerol → H+ + CMP + Phosphatidylserine (dioctadec-11-enoyl, n-C18:1) in the cytosol. Phosphatidylserine syntase (n-C18:1) (EC 2.7.8.8), encoded by G_PA14_62120.
- H+ + Phosphatidylserine (dioctadec-11-enoyl, n-C18:1) → Phosphatidylethanolamine (dioctadec-11-enoyl, n-C18:1) + CO2 in the cytosol. Phosphatidylserine decarboxylase (n-C18:1) (EC 4.1.1.65), encoded by G_PA14_65500.
- H2O + 1,2-dioctadec-11-enoyl-sn-glycerol 3-phosphate → Phosphate + 1,2-Diacyl-sn-glycerol (dioctadec-11-enoyl, n-C18:1) in the cytosol. Phosphatidate phosphatase (n-C18:1), no gene assigned.
- ATP + 1,2-Diacyl-sn-glycerol (dioctadec-11-enoyl, n-C18:1) → ADP + H+ + 1,2-dioctadec-11-enoyl-sn-glycerol 3-phosphate in the cytosol. Diacylglycerol kinase (n-C18:1) (EC 2.7.1.107), encoded by G_PA14_17675.
- ATP + 1,2-Diacyl-sn-glycerol (didodecanoyl, n-C12:0) → ADP + H+ + 1,2-didodecanoyl-sn-glycerol 3-phosphate in the cytosol. Diacylglycerol kinase (n-C12:0) (EC 2.7.1.107), encoded by G_PA14_17675.
- ATP + 1,2-Diacyl-sn-glycerol (ditetradecanoyl, n-C14:0) → ADP + H+ + 1,2-ditetradecanoyl-sn-glycerol 3-phosphate in the cytosol. Diacylglycerol kinase (n-C14:0) (EC 2.7.1.107), encoded by G_PA14_17675.
- ATP + 1,2-Diacyl-sn-glycerol (ditetradec-7-enoyl, n-C14:1) → ADP + H+ + 1,2-ditetradec-7-enoyl-sn-glycerol 3-phosphate in the cytosol. Diacylglycerol kinase (n-C14:1) (EC 2.7.1.107), encoded by G_PA14_17675.
- ATP + 1,2-Diacyl-sn-glycerol (dihexadecanoyl, n-C16:0) → ADP + H+ + 1,2-dihexadecanoyl-sn-glycerol 3-phosphate in the cytosol. Diacylglycerol kinase (n-C16:0) (EC 2.7.1.107), encoded by G_PA14_17675.
- ATP + 1,2-Diacyl-sn-glycerol (dioctadecanoyl, n-C18:0) → ADP + H+ + 1,2-dioctadecanoyl-sn-glycerol 3-phosphate in the cytosol. Diacylglycerol kinase (n-C18:0) (EC 2.7.1.107), encoded by G_PA14_17675.
- H2O + Sn-Glycero-3-phosphocholine → H+ + Glycerol 3-phosphate + Choline in the cytosol. Glycerophosphodiester phosphodiesterase (Glycerophosphocholine) (EC 3.1.4.2, 3.1.4.46), encoded by G_PA14_25400.
- Dodecanoyl-ACP (n-C12:0ACP) + Glycerol 3-phosphate → Acyl carrier protein + 1-dodecanoyl-sn-glycerol 3-phosphate in the cytosol. Glycerol-3-phosphate acyltransferase (C12:0) (EC 2.3.1.15), encoded by G_PA14_16860.
- Myristoyl-ACP (n-C14:0ACP) + Glycerol 3-phosphate → Acyl carrier protein + 1-tetradecanoyl-sn-glycerol 3-phosphate in the cytosol. Glycerol-3-phosphate acyltransferase (C14:0) (EC 2.3.1.15), encoded by G_PA14_16860.
- Cis-tetradec-7-enoyl-[acyl-carrier protein] (n-C14:1) + Glycerol 3-phosphate → Acyl carrier protein + 1-tetradec-7-enoyl-sn-glycerol 3-phosphate in the cytosol. Glycerol-3-phosphate acyltransferase (C14:1) (EC 2.3.1.15), encoded by G_PA14_16860.
- Palmitoyl-ACP (n-C16:0ACP) + Glycerol 3-phosphate → Acyl carrier protein + 1-hexadecanoyl-sn-glycerol 3-phosphate in the cytosol. Glycerol-3-phosphate acyltransferase (C16:0) (EC 2.3.1.15), encoded by G_PA14_16860.
- Cis-hexadec-9-enoyl-[acyl-carrier protein] (n-C16:1) + Glycerol 3-phosphate → Acyl carrier protein + 1-hexadec-9-enoyl-sn-glycerol 3-phosphate in the cytosol. Glycerol-3-phosphate acyltransferase (C16:1) (EC 2.3.1.15), encoded by G_PA14_16860.
- Octadecanoyl-ACP (n-C18:0ACP) + Glycerol 3-phosphate → Acyl carrier protein + 1-octadecanoyl-sn-glycerol 3-phosphate in the cytosol. Glycerol-3-phosphate acyltransferase (C18:0) (EC 2.3.1.15), encoded by G_PA14_16860.
- Cis-octadec-11-enoyl-[acyl-carrier protein] (n-C18:1) + Glycerol 3-phosphate → Acyl carrier protein + 1-octadec-11-enoyl-sn-glycerol 3-phosphate in the cytosol. Glycerol-3-phosphate acyltransferase (C18:1) (EC 2.3.1.15), encoded by G_PA14_16860.
- H2O + Sn-Glycero-3-phosphocholine → H+ + Choline + Glycerol 3-phosphate in the periplasm. Glycerophosphodiester phosphodiesterase (Glycerophosphocholine) (EC 3.1.4.2, 3.1.4.46), encoded by G_PA14_04550.
- H2O + Glycerophosphoserine → H+ + L-Serine + Glycerol 3-phosphate in the cytosol. Glycerophosphodiester phosphodiesterase (Glycerophosphoserine) (EC 3.1.4.46), encoded by G_PA14_25400.
- H2O + Glycerophosphoserine → H+ + Glycerol 3-phosphate + L-Serine in the periplasm. Glycerophosphodiester phosphodiesterase (Glycerophosphoserine) (EC 3.1.4.46), encoded by G_PA14_04550.
- H2O + Glycerophosphoglycerol → H+ + Glycerol + Glycerol 3-phosphate in the cytosol. Glycerophosphodiester phosphodiesterase (Glycerophosphoglycerol) (EC 3.1.4.46), encoded by G_PA14_25400.
- H2O + Sn-Glycero-3-phospho-1-inositol → H+ + Myo-Inositol + Glycerol 3-phosphate in the cytosol. Glycerophosphodiester phosphodiesterase (Glycerophosphoinositol) (EC 3.1.4.44, 3.1.4.46), encoded by G_PA14_25400.
- H2O + Sn-Glycero-3-phospho-1-inositol → H+ + Glycerol 3-phosphate + Myo-Inositol in the periplasm. Glycerophosphodiester phosphodiesterase (Glycerophosphoinositol) (EC 3.1.4.44, 3.1.4.46), encoded by G_PA14_04550.
- H2O + 1-dodecanoyl-sn-glycerol 3-phosphate → H+ + Dodecanoate (n-C12:0) + Glycerol 3-phosphate in the periplasm. Lysophospholipase L1 (2-acylglycerophosphotidate, n-C12:0) (periplasm) (EC 3.1.1.5, 3.1.2.-), encoded by G_PA14_27160.
- H2O + 1-tetradecanoyl-sn-glycerol 3-phosphate → H+ + Tetradecanoate (n-C14:0) + Glycerol 3-phosphate in the periplasm. Lysophospholipase L1 (2-acylglycerophosphotidate, n-C14:0) (periplasm) (EC 3.1.1.5, 3.1.2.-), encoded by G_PA14_27160.
- H2O + 1-tetradec-7-enoyl-sn-glycerol 3-phosphate → H+ + Tetradecenoate (n-C14:1) + Glycerol 3-phosphate in the periplasm. Lysophospholipase L1 (2-acylglycerophosphotidate, n-C14:1) (periplasm) (EC 3.1.1.5, 3.1.2.-), encoded by G_PA14_27160.
- H2O + 1-hexadecanoyl-sn-glycerol 3-phosphate → H+ + Hexadecanoate (n-C16:0) + Glycerol 3-phosphate in the periplasm. Lysophospholipase L1 (2-acylglycerophosphotidate, n-C16:0) (periplasm) (EC 3.1.1.5, 3.1.2.-), encoded by G_PA14_27160.
- H2O + 1-hexadec-9-enoyl-sn-glycerol 3-phosphate → H+ + Hexadecenoate (n-C16:1) + Glycerol 3-phosphate in the periplasm. Lysophospholipase L1 (2-acylglycerophosphotidate, n-C16:1) (periplasm) (EC 3.1.1.5, 3.1.2.-), encoded by G_PA14_27160.
- H2O + 1-octadecanoyl-sn-glycerol 3-phosphate → H+ + Octadecanoate (n-C18:0) + Glycerol 3-phosphate in the periplasm. Lysophospholipase L1 (2-acylglycerophosphotidate, n-C18:0) (periplasm) (EC 3.1.1.5, 3.1.2.-), encoded by G_PA14_27160.
- H2O + 1-octadec-11-enoyl-sn-glycerol 3-phosphate → H+ + Octadecenoate (n-C18:1) + Glycerol 3-phosphate in the periplasm. Lysophospholipase L1 (2-acylglycerophosphotidate, n-C18:1) (periplasm) (EC 3.1.1.5, 3.1.2.-), encoded by G_PA14_27160.
- H2O + 1-Acyl-sn-glycero-3-phosphoglycerol (n-C12:0) → H+ + Dodecanoate (n-C12:0) + Glycerophosphoglycerol in the periplasm. Lysophospholipase L1 (2-acylglycerophosphoglycerol, n-C12:0) (periplasm) (EC 3.1.1.5, 3.1.2.-), encoded by G_PA14_27160.
- H2O + Glycerophosphoglycerol → H+ + Glycerol + Glycerol 3-phosphate in the periplasm. Glycerophosphodiester phosphodiesterase (Glycerophosphoglycerol) (EC 3.1.4.46), encoded by G_PA14_04550.
- 2 Phosphatidylglycerol (didodecanoyl, n-C12:0) ⇌ Cardiolipin (tetradodecanoyl, n-C12:0) + Glycerol in the periplasm. Cardiolipin synthase (periplasmic, n-C12:0) (EC 2.7.8.-), encoded by G_PA14_71220.
- H2O + Cardiolipin (tetradodecanoyl, n-C12:0) → H+ + 1,2-didodecanoyl-sn-glycerol 3-phosphate + Phosphatidylglycerol (didodecanoyl, n-C12:0) in the periplasm. Cardiolipin hydrolase (periplasm, n-C12:0), no gene assigned.
- 2 Phosphatidylglycerol (ditetradecanoyl, n-C14:0) ⇌ Cardiolipin (tetratetradecanoyl, n-C14:0) + Glycerol in the periplasm. Cardiolipin synthase (periplasmic, n-C14:0) (EC 2.7.8.-), encoded by G_PA14_71220.
- H2O + Cardiolipin (tetratetradecanoyl, n-C14:0) → H+ + 1,2-ditetradecanoyl-sn-glycerol 3-phosphate + Phosphatidylglycerol (ditetradecanoyl, n-C14:0) in the periplasm. Cardiolipin hydrolase (periplasm, n-C14:0), no gene assigned.
- 2 Phosphatidylglycerol (ditetradec-7-enoyl, n-C14:1) ⇌ Cardiolipin (tetratetradec-7-enoyl, n-C14:1) + Glycerol in the periplasm. Cardiolipin synthase (periplasmic, n-C14:1) (EC 2.7.8.-), encoded by G_PA14_71220.
- H2O + Cardiolipin (tetratetradec-7-enoyl, n-C14:1) → H+ + 1,2-ditetradec-7-enoyl-sn-glycerol 3-phosphate + Phosphatidylglycerol (ditetradec-7-enoyl, n-C14:1) in the periplasm. Cardiolipin hydrolase (periplasm, n-C14:1), no gene assigned.
- 2 Phosphatidylglycerol (dihexadecanoyl, n-C16:0) ⇌ Cardiolipin (tetrahexadecanoyl, n-C16:0) + Glycerol in the periplasm. Cardiolipin synthase (periplasmic, n-C16:0) (EC 2.7.8.-), encoded by G_PA14_71220.
- H2O + Cardiolipin (tetrahexadecanoyl, n-C16:0) → H+ + Phosphatidylglycerol (dihexadecanoyl, n-C16:0) + 1,2-dihexadecanoyl-sn-glycerol 3-phosphate in the periplasm. Cardiolipin hydrolase (periplasm, n-C16:0), no gene assigned.
- H2O + Phosphatidylglycerol (dihexadecanoyl, n-C16:0) → H+ + Hexadecanoate (n-C16:0) + 1-Acyl-sn-glycero-3-phosphoglycerol (n-C16:0) in the periplasm. Phospholipase A2 (phosphatidylglycerol, n-C16:0) (periplasm), no gene assigned.
- H2O + 1-Acyl-sn-glycero-3-phosphoglycerol (n-C16:0) → H+ + Hexadecanoate (n-C16:0) + Glycerophosphoglycerol in the periplasm. Lysophospholipase L1 (2-acylglycerophosphoglycerol, n-C16:0) (periplasm) (EC 3.1.1.5, 3.1.2.-), encoded by G_PA14_27160.
- 2 Phosphatidylglycerol (dihexadec-9-enoyl, n-C16:1) ⇌ Cardiolipin (tetrahexadec-9-enoyl, n-C16:1) + Glycerol in the periplasm. Cardiolipin synthase (periplasmic, n-C16:1) (EC 2.7.8.-), encoded by G_PA14_71220.
- H2O + Cardiolipin (tetrahexadec-9-enoyl, n-C16:1) → H+ + 1,2-dihexadec-9-enoyl-sn-glycerol 3-phosphate + Phosphatidylglycerol (dihexadec-9-enoyl, n-C16:1) in the periplasm. Cardiolipin hydrolase (periplasm, n-C16:1), no gene assigned.
- 2 Phosphatidylglycerol (dioctadecanoyl, n-C18:0) ⇌ Cardiolipin (tetraoctadecanoyl, n-C18:0) + Glycerol in the periplasm. Cardiolipin synthase (periplasmic, n-C18:0) (EC 2.7.8.-), encoded by G_PA14_71220.
- H2O + Cardiolipin (tetraoctadecanoyl, n-C18:0) → H+ + 1,2-dioctadecanoyl-sn-glycerol 3-phosphate + Phosphatidylglycerol (dioctadecanoyl, n-C18:0) in the periplasm. Cardiolipin hydrolase (periplasm, n-C18:0), no gene assigned.
- 2 Phosphatidylglycerol (dioctadec-11-enoyl, n-C18:1) ⇌ Cardiolipin (tetraoctadec-11-enoyl, n-C18:1) + Glycerol in the periplasm. Cardiolipin synthase (periplasmic, n-C18:1) (EC 2.7.8.-), encoded by G_PA14_71220.
- H2O + Cardiolipin (tetraoctadec-11-enoyl, n-C18:1) → H+ + 1,2-dioctadec-11-enoyl-sn-glycerol 3-phosphate + Phosphatidylglycerol (dioctadec-11-enoyl, n-C18:1) in the periplasm. Cardiolipin hydrolase (periplasm, n-C18:1), no gene assigned.
- H2O + 2-Acyl-sn-glycero-3-phosphoethanolamine (n-C16:0) → H+ + Hexadecanoate (n-C16:0) + Sn-Glycero-3-phosphoethanolamine in the cytosol. Lysophospholipase L2 (2-acylglycerophosphoethanolamine, n-C16:0) (EC 3.1.1.5), encoded by G_PA14_21320.
- H2O + Sn-Glycero-3-phosphoethanolamine → H+ + Glycerol 3-phosphate + Ethanolamine in the cytosol. Glycerophosphodiester phosphodiesterase (Glycerophosphoethanolamine) (EC 3.1.4.2, 3.1.4.46), encoded by G_PA14_25400.
- H2O + 2-Acyl-sn-glycero-3-phosphoethanolamine (n-C18:0) → H+ + Octadecanoate (n-C18:0) + Sn-Glycero-3-phosphoethanolamine in the cytosol. Lysophospholipase L2 (2-acylglycerophosphoethanolamine, n-C18:0) (EC 3.1.1.5), encoded by G_PA14_21320.
- H2O + Phosphatidylglycerophosphate (didodecanoyl, n-C12:0) → Phosphate + Phosphatidylglycerol (didodecanoyl, n-C12:0) in the periplasm. Phosphatidylglycerol phosphate phosphatase (periplasm, n-C14:0) (EC 3.1.3.27), encoded by G_PA14_11470.
- H2O + Phosphatidylglycerophosphate (ditetradecanoyl, n-C14:0) → Phosphate + Phosphatidylglycerol (ditetradecanoyl, n-C14:0) in the periplasm. Phosphatidylglycerol phosphate phosphatase (periplasm, n-C14:0) (EC 3.1.3.27), encoded by G_PA14_11470.
- H2O + Phosphatidylglycerophosphate (ditetradec-7-enoyl, n-C14:1) → Phosphate + Phosphatidylglycerol (ditetradec-7-enoyl, n-C14:1) in the periplasm. Phosphatidylglycerol phosphate phosphatase (periplasm, n-C14:1) (EC 3.1.3.27), encoded by G_PA14_11470.
- H2O + Phosphatidylglycerophosphate (dihexadecanoyl, n-C16:0) → Phosphate + Phosphatidylglycerol (dihexadecanoyl, n-C16:0) in the periplasm. Phosphatidylglycerol phosphate phosphatase (periplasm, n-C16:0) (EC 3.1.3.27), encoded by G_PA14_11470.
- H2O + Phosphatidylglycerophosphate (dihexadec-9-enoyl, n-C16:1) → Phosphate + Phosphatidylglycerol (dihexadec-9-enoyl, n-C16:1) in the periplasm. Phosphatidylglycerol phosphate phosphatase (periplasm, n-C16:1) (EC 3.1.3.27), encoded by G_PA14_11470.
- H2O + Phosphatidylglycerophosphate (dioctadecanoyl, n-C18:0) → Phosphate + Phosphatidylglycerol (dioctadecanoyl, n-C18:0) in the periplasm. Phosphatidylglycerol phosphate phosphatase (periplasm, n-C18:0) (EC 3.1.3.27), encoded by G_PA14_11470.
- H2O + Phosphatidylglycerophosphate (dioctadec-11-enoyl, n-C18:1) → Phosphate + Phosphatidylglycerol (dioctadec-11-enoyl, n-C18:1) in the periplasm. Phosphatidylglycerol phosphate phosphatase (periplasm, n-C18:1) (EC 3.1.3.27), encoded by G_PA14_11470.
- H2O + Phosphatidylethanolamine (dihexadecanoyl, n-C16:0) → H+ + Hexadecanoate (n-C16:0) + 1-Acyl-sn-glycero-3-phosphoethanolamine (n-C16:0) in the periplasm. Phospholipase A2 (phosphatidylethanolamine, n-C16:0) (periplasm), no gene assigned.
- H2O + 1-Acyl-sn-glycero-3-phosphoethanolamine (n-C16:0) → H+ + Hexadecanoate (n-C16:0) + Sn-Glycero-3-phosphoethanolamine in the periplasm. Lysophospholipase L1 (2-acylglycerophosphoethanolamine, n-C16:0) (periplasm) (EC 3.1.1.5, 3.1.2.-), encoded by G_PA14_27160.
- H2O + Sn-Glycero-3-phosphoethanolamine → H+ + Ethanolamine + Glycerol 3-phosphate in the periplasm. Glycerophosphodiester phosphodiesterase (Glycerophosphoethanolamine) (EC 3.1.4.2, 3.1.4.46), encoded by G_PA14_04550.
- H2O + Phosphatidylethanolamine (dioctadecanoyl, n-C18:0) → H+ + Octadecanoate (n-C18:0) + 1-Acyl-sn-glycero-3-phosphoethanolamine (n-C18:0) in the periplasm. Phospholipase A2 (phosphatidylethanolamine, n-C18:0) (periplasm), no gene assigned.
- H2O + 1-Acyl-sn-glycero-3-phosphoethanolamine (n-C18:0) → H+ + Octadecanoate (n-C18:0) + Sn-Glycero-3-phosphoethanolamine in the periplasm. Lysophospholipase L1 (2-acylglycerophosphoethanolamine, n-C18:0) (periplasm) (EC 3.1.1.5, 3.1.2.-), encoded by G_PA14_27160.
- H+ + Nicotinamide adenine dinucleotide - reduced + Dihydroxyacetone phosphate → Nicotinamide adenine dinucleotide + Glycerol 3-phosphate in the cytosol. sn-Glycerol-3-phosphate:NAD+ 2-oxidoreductase (EC 1.1.1.94), encoded by G_PA14_43640.
- H2O + Phosphatidylethanolamine (didodecanoyl, n-C12:0) → H+ + Dodecanoate (n-C12:0) + 1-Acyl-sn-glycero-3-phosphoethanolamine (n-C12:0) in the periplasm. Phospholipase A2 (phosphatidylethanolamine, n-C12:0) (periplasm), no gene assigned.
- H2O + 1-Acyl-sn-glycero-3-phosphoethanolamine (n-C12:0) → H+ + Dodecanoate (n-C12:0) + Sn-Glycero-3-phosphoethanolamine in the periplasm. Lysophospholipase L1 (2-acylglycerophosphoethanolamine, n-C12:0) (periplasm) (EC 3.1.1.5, 3.1.2.-), encoded by G_PA14_27160.
- H2O + Phosphatidylethanolamine (dihexadec-9enoyl, n-C16:1) → H+ + Hexadecenoate (n-C16:1) + 1-Acyl-sn-glycero-3-phosphoethanolamine (n-C16:1) in the periplasm. Phospholipase A2 (phosphatidylethanolamine, n-C16:1) (periplasm), no gene assigned.
- H2O + 1-Acyl-sn-glycero-3-phosphoethanolamine (n-C16:1) → H+ + Hexadecenoate (n-C16:1) + Sn-Glycero-3-phosphoethanolamine in the periplasm. Lysophospholipase L1 (2-acylglycerophosphoethanolamine, n-C16:1) (periplasm) (EC 3.1.1.5, 3.1.2.-), encoded by G_PA14_27160.